# De Novo Triacylglycerol Biosynthesis TG(i-21:0/a-21:0/i-15:0) (SMP0041193, PW042097)

Organism: Homo sapiens
Category: Metabolic

## Description
A triglyceride (TG, triacylglycerol, TAG, or triacylglyceride) is an ester derived from glycerol and three fatty acids. Triglycerides are the main constituents of body fat in humans and other animals, as well as vegetable fat. They are also present in the blood to enable the bidirectional transference of adipose fat and blood glucose from the liver, and are a major component of human skin oils. (Wikipedia) De novo biosynthesis of triglycerides is also known as the phosphatidic acid pathway, and it is mainly associated with the liver and adipose tissue. All membrane-localized enzymes are coloured dark green in the image. First, dihydroxyacetone phosphate (or glycerone phosphate) from glycolysis is used by the cytosolic enzyme glycerol-3-phosphate dehydrogenase [NAD(+)] to synthesize sn-glycerol 3-phosphate. Second, the mitochondrial outer membrane enzyme glycerol-3-phosphate acyltransferase esterifies an acyl-group to the sn-1 position of sn-glycerol 3-phosphate to form 1-acyl-sn-glycerol 3-phosphate (lysophosphatidic acid or LPA). The next three steps are localized to the endoplasmic reticulum membrane. The enzyme 1-acyl-sn-glycerol-3-phosphate acyltransferase converts LPA into phosphatidic acid (1,2-diacyl-sn-glycerol 3-phosphate) by esterifying an acyl-group to the sn-2 position of the glycerol backbone. Next, magnesium-dependent phosphatidate phosphatase catalyzes the conversion of phosphatidic acid into diacylglycerol. Last, the enzyme diacylglycerol O-acyltransferase synthesizes triacylglycerol from diacylglycerol and a fatty acyl-CoA.

## Steps
1. NADH + Dihydroxyacetone phosphate + Hydrogen Ion => NAD + Glycerol 3-phosphate; enzyme: Glycerol-3-phosphate dehydrogenase [NAD(+)], cytoplasmic (GPD1)
2. Isoheneicosanoyl-CoA + Glycerol 3-phosphate => Coenzyme A + LPA(i-21:0/0:0); enzyme: Glycerol-3-phosphate acyltransferase 1, mitochondrial (GPAM)
3. Anteisoheneicosanoyl-CoA + LPA(i-21:0/0:0) => Coenzyme A + PA(i-21:0/a-21:0); enzyme: 1-acyl-sn-glycerol-3-phosphate acyltransferase alpha (AGPAT1)
4. Water + PA(i-21:0/a-21:0) => DG(i-21:0/a-21:0/0:0) + Phosphate; enzyme: Phosphatidate phosphatase LPIN1 (LPIN1)
5. Isopentadecanoyl-CoA + DG(i-21:0/a-21:0/0:0) => Coenzyme A + TG(i-21:0/a-21:0/i-15:0); enzyme: Diacylglycerol O-acyltransferase 1 (DGAT1)

## Linked pathways
Glycolysis via Dihydroxyacetone phosphate

## Proteins
Glycerol-3-phosphate acyltransferase 1, mitochondrial (GPAM, Q9HCL2); Glycerol-3-phosphate dehydrogenase [NAD(+)], cytoplasmic (GPD1, P21695); 1-acyl-sn-glycerol-3-phosphate acyltransferase alpha (AGPAT1, Q99943); Diacylglycerol O-acyltransferase 1 (DGAT1, O75907); Phosphatidate phosphatase LPIN1 (LPIN1, Q14693)

## Metabolites
Anteisoheneicosanoyl-CoA; Coenzyme A; DG(i-21:0/a-21:0/0:0); Dihydroxyacetone phosphate; Glycerol 3-phosphate; Hydrogen Ion; Isoheneicosanoyl-CoA; Isopentadecanoyl-CoA; LPA(i-21:0/0:0); NAD; NADH; PA(i-21:0/a-21:0); Phosphate; TG(i-21:0/a-21:0/i-15:0); Water

## References
PMID 18238778, PMID 21873652, PMID 16214399, PMID 8944226, PMID 24549054, PMID 7772607, PMID 14702039, PMID 17974005